AGORA2 Campylobacter fetus subsp fetus 82 40: Pentose phosphate pathway
Organism: Campylobacter fetus subsp fetus 82 40
6 reactions and 7 genes.

1. Sedoheptulose 1,7-bisphosphate D-glyceraldehyde-3-phosphate-lyase (FBA3), EC 4.1.2.13
   Sedoheptulose 1,7-bisphosphate ⇌ Dihydroxyacetone phosphate + D-Erythrose 4-phosphate  (cytosol)
   Genes: g.1066.peg.1309

2. Transaldolase (TALA), EC 2.2.1.2
   Glyceraldehyde 3-phosphate + Sedoheptulose 7-phosphate ⇌ D-Erythrose 4-phosphate + D-Fructose 6-phosphate  (cytosol)
   Genes: 360106.6.329_41.peg

3. Transketolase (TKT2), EC 2.2.1.1
   D-Erythrose 4-phosphate + D-xylulose 5-phosphate(2-) ⇌ D-Fructose 6-phosphate + Glyceraldehyde 3-phosphate  (cytosol)
   Genes: 360106.6.1547_44.peg or 360106.6.1549_43.peg or 360106.6.71_42.peg

4. Transketolase (TKT1), EC 2.2.1.1
   alpha-D-Ribose 5-phosphate + D-xylulose 5-phosphate(2-) ⇌ Glyceraldehyde 3-phosphate + Sedoheptulose 7-phosphate  (cytosol)
   Genes: 360106.6.1547_44.peg or 360106.6.1549_43.peg or 360106.6.71_42.peg

5. Phosphoribosylpyrophosphate Synthetase (PRPPS), EC 2.7.6.1
   ATP + alpha-D-Ribose 5-phosphate ⇌ AMP + proton + 5-Phospho-alpha-D-ribose 1-diphosphate  (cytosol)
   Genes: g.1066.peg.136

6. Ribulose 5-Phosphate 3-Epimerase (RPE), EC 5.1.3.1
   D-ribulose 5-phosphate(2-) ⇌ D-xylulose 5-phosphate(2-)  (cytosol)
   Genes: g.1066.peg.1462

Genes: g.1066.peg.1309, g.1066.peg.136, g.1066.peg.1462, 360106.6.329_41.peg, 360106.6.1547_44.peg, 360106.6.1549_43.peg, 360106.6.71_42.peg